blankName (saracardoso/Metabolic_Models): Drug metabolism (part 3 of 4)
Organism: Homo sapiens
572 reactions and 55 genes.

278. oxidation of atorvastatin acid to 4-hydroxy-atorvastatin-acid in hepatocytes, EC 1.14.13.-, 1.14.14.1
   H+ + NADPH + O2 + atorvastatin-acid → H2O + NADP+ + 4-hydroxy-atorvastatin-acid / para-hydroxy-atorvastatin acid  (endoplasmic reticulum)
   Genes: CYP3A5 or CYP2C8 or CYP3A4
   Evidence: PMID 14531725, 9804052, 12036392, 15998357, 16388406, 18720283 Closed in the default model.

279. 4HATVACIDitr
   4-hydroxy-atorvastatin-acid / para-hydroxy-atorvastatin acid [endoplasmic reticulum] → 4-hydroxy-atorvastatin-acid / para-hydroxy-atorvastatin acid [cytosol] Closed in the default model.

280. glucuronidation of atorvastatin to atorvastatin acyl glucuronide (G2) in hepatocytes, EC 2.4.1.17
   UDP-glucuronate + atorvastatin-acid → UDP + atorvastatin-acyl-glucuronide / G2  (endoplasmic reticulum)
   Genes: UGT2B7 or UGT1A1 or UGT1A8 or UGT1A3 or UGT1A4
   Evidence: PMID 17470524 Closed in the default model.

281. spontaneous conversion of glucuronide (G2) to lactone form of atorvastatin
   atorvastatin-acyl-glucuronide / G2 → glucuronate + atorvastatin-lactone  (endoplasmic reticulum)
   Evidence: PMID 17470524 Closed in the default model.

282. glucuronidation of atorvastatin to atorvastatin ether glucuronide (G1) in hepatocytes, EC 2.4.1.17
   2 UDP-glucuronate + atorvastatin-acid → 2 H+ + 2 UDP + atorvastatin-ether-glucuronide -G1  (endoplasmic reticulum)
   Genes: UGT1A9 or UGT1A3 or UGT1A4
   Evidence: PMID 17470524 Closed in the default model.

283. spontaneous conversion of atorvastatin ether glucuronide (G1) to atorvastatin-acid
   2 H2O + atorvastatin-ether-glucuronide -G1 → 2 glucuronate + atorvastatin-acid  (endoplasmic reticulum)
   Evidence: PMID 17470524 Closed in the default model.

284. passive diffusion of atorvastatin into enterocytes
   atorvastatin-acid [extracellular] → atorvastatin-acid [cytosol]
   Evidence: PMID 21710988, 14531725 Closed in the default model.

285. exit of rosuvastatin into hepatic vein
   rosuvastatin [cytosol] → rosuvastatin [extracellular]
   Evidence: PMID 11256847, 14693307 Closed in the default model.

286. RSVitr
   rosuvastatin [cytosol] ⇌ rosuvastatin [endoplasmic reticulum]

287. demethylation of rosuvastatin in hepatocytes, EC 1.14.13.-
   H+ + NADPH + O2 + 2 SAH + rosuvastatin → H2O2 + NADP+ + 2 SAM + N-desmethyl-rosuvastatin  (endoplasmic reticulum)
   Genes: CYP2C9 or CYP2C19
   Evidence: PMID 14693307, 11256847, 22108655 Closed in the default model.

288. glucuronidation of rosuvastatin in hepatocytes
   2 UDP-glucuronate + rosuvastatin → 2 UDP + rosuvastatin-glucuronide  (endoplasmic reticulum)
   Evidence: PMID 14693307, 11256847, 22108655

289. spontaneous conversion to rosuvastatin-5S-lactone in hepatocytes
   rosuvastatin-glucuronide → 2 glucuronate + rosuvastatin-5S-lactone  (endoplasmic reticulum)
   Evidence: PMID 14693307, 11256847, 22108655, 11950779, 15801541

290. RSVLACitr
   rosuvastatin-5S-lactone [cytosol] ⇌ rosuvastatin-5S-lactone [endoplasmic reticulum]

291. beta-glucuronidase of rosuvastatin-glucuronide in hepatocytes
   2 H2O + rosuvastatin-glucuronide → 2 glucuronate + 2 H+ + rosuvastatin  (endoplasmic reticulum)
   Evidence: PMID 14693307, 11256847, 22108655, 11950779, 15801541 Closed in the default model.

292. efflux of thiomethyl-sulphoxide-acetaminophen-glucuronide into hepatic vein
   ATP [cytosol] + H2O [cytosol] + thiomethyl-sulphoxide-acetaminophen-glucuronide [cytosol] → ADP [cytosol] + H+ [cytosol] + Pi [cytosol] + thiomethyl-sulphoxide-acetaminophen-glucuronide [extracellular]
   Evidence: PMID 1026559, 11215692 Closed in the default model.

293. 3ISPVSitr
   3-alpha-iso-pravastatin [endoplasmic reticulum] → 3-alpha-iso-pravastatin [cytosol] Closed in the default model.

294. 3OHACMPitr
   3-hydroxy-acetaminophen [cytosol] → 3-hydroxy-acetaminophen [endoplasmic reticulum] Closed in the default model.

295. 5OHFVSGLUitr
   5-hydroxy-fluvastatin-glucuronide [cytosol] → 5-hydroxy-fluvastatin-glucuronide [endoplasmic reticulum] Closed in the default model.

296. 6OHFVSitr
   6-hydroxy-fluvastatin [cytosol] → 6-hydroxy-fluvastatin [endoplasmic reticulum] Closed in the default model.

297. 6OHFVSGLUitr
   6-hydroxy-fluvastatin-glucuronide [cytosol] → 6-hydroxy-fluvastatin-glucuronide [endoplasmic reticulum] Closed in the default model.

298. AM1ACCSitr
   AM1Ac (cyclosporine) [cytosol] → AM1Ac (cyclosporine) [endoplasmic reticulum] Closed in the default model.

299. AM1CGLCitr
   AM1c-glucuronide (cyclosporine) [cytosol] → AM1c-glucuronide (cyclosporine) [endoplasmic reticulum] Closed in the default model.

300. CARIBUPGLU_Sitr
   S-carboxy ibuprofen glucuronide [cytosol] → S-carboxy ibuprofen glucuronide [endoplasmic reticulum] Closed in the default model.

301. CRVSM31itr
   cerivastatin-M31 [cytosol] → cerivastatin-M31 [endoplasmic reticulum] Closed in the default model.

302. DEOXFVSitx
   deoxy-fluvastatin-dinor [cytosol] → deoxy-fluvastatin-dinor [peroxisome] Closed in the default model.

303. DESFVSitr
   N-desisopropyl-fluvastatin [cytosol] → N-desisopropyl-fluvastatin [endoplasmic reticulum] Closed in the default model.

304. EPOXTACitr
   31-O-Desmethyl,19-Hydroxy,37, 39-Epoxy-tacrolimus [cytosol] → 31-O-Desmethyl,19-Hydroxy,37, 39-Epoxy-tacrolimus [endoplasmic reticulum] Closed in the default model.

305. FVSTETitr
   des-isopropyl-dihydro-fluvastatin-tetranor [cytosol] → des-isopropyl-dihydro-fluvastatin-tetranor [endoplasmic reticulum] Closed in the default model.

306. glucuronidation of des-isopropyl-dihydro-fluvastatin-tetranor
   UDP-glucuronate + des-isopropyl-dihydro-fluvastatin-tetranor → H+ + UDP + des-isopropyl-dihydro-fluvastatin-tetranor-glucuronide  (endoplasmic reticulum)
   Evidence: PMID 8104114 Closed in the default model.

307. FVSTETGLUitr
   des-isopropyl-dihydro-fluvastatin-tetranor-glucuronide [cytosol] → des-isopropyl-dihydro-fluvastatin-tetranor-glucuronide [endoplasmic reticulum] Closed in the default model.

308. GLC3MEACPitr
   glucuronide-conjugate of 3-methoxy-acetaminophen [cytosol] → glucuronide-conjugate of 3-methoxy-acetaminophen [endoplasmic reticulum] Closed in the default model.

309. GTACMPitr
   glucuronide-thiomethyl-acetaminophen conjugate [cytosol] → glucuronide-thiomethyl-acetaminophen conjugate [endoplasmic reticulum] Closed in the default model.

310. LSTN1GLUCitr
   Losartan-N1-glucuronide [cytosol] → Losartan-N1-glucuronide [endoplasmic reticulum] Closed in the default model.

311. LSTNM1itr
   Losartan-M1 [cytosol] → Losartan-M1 [endoplasmic reticulum] Closed in the default model.

312. LSTNM2itr
   Losartan-M2 [cytosol] → Losartan-M2 [endoplasmic reticulum] Closed in the default model.

313. LSTNM4itr
   Losartan-M4 (glucuronide derivative) [cytosol] → Losartan-M4 (glucuronide derivative) [endoplasmic reticulum] Closed in the default model.

314. LSTNM5itr
   Losartan-M5 [cytosol] → Losartan-M5 [endoplasmic reticulum] Closed in the default model.

315. NDERSVitr
   N-desmethyl-rosuvastatin [cytosol] → N-desmethyl-rosuvastatin [endoplasmic reticulum] Closed in the default model.

316. PTVSTM3itr
   pitavastatin-M3 [cytosol] → pitavastatin-M3 [endoplasmic reticulum] Closed in the default model.

317. TMDM3itr
   Torasemide-M3 [cytosol] → Torasemide-M3 [endoplasmic reticulum] Closed in the default model.

318. TMDM5itr
   Torasemide-M5 [cytosol] → Torasemide-M5 [endoplasmic reticulum] Closed in the default model.

319. TSACMGLUCitr
   thiomethyl-sulphoxide-acetaminophen-glucuronide [cytosol] → thiomethyl-sulphoxide-acetaminophen-glucuronide [endoplasmic reticulum] Closed in the default model.

320. H2O2itr
   H2O2 [endoplasmic reticulum] → H2O2 [cytosol] Closed in the default model.

321. UDPRIBc
   H2O + NAD+ + UDP-glucuronate → CO2 + NADH + udp-ribose  (cytosol) Closed in the default model.

322. PAPSitr
   PAPS [endoplasmic reticulum] → PAPS [cytosol] Closed in the default model.

323. sulphation of acetaminophen in hepatocytes, EC 2.8.2.1
   PAPS + acetaminophen/paracetamol → H+ + PAP + sulphate-conjugate-acetaminophen  (cytosol)
   Genes: SULT1A1
   Evidence: PMID 2088871, 11535246, 9194521, 11215692 Closed in the default model.

324. efflux of acetaminophen-sulphate into hepatic vein
   ATP [cytosol] + H2O [cytosol] + sulphate-conjugate-acetaminophen [cytosol] → ADP [cytosol] + H+ [cytosol] + Pi [cytosol] + sulphate-conjugate-acetaminophen [extracellular]
   Genes: ABCC3 or ABCC4
   Evidence: PMID 17640958 Closed in the default model.

325. conjugation of cyclosporine with sulphate for excretion in hepatocytes
   PAPS + cyclosporine → H+ + PAP + cyclosporine-sulphate  (cytosol)
   Evidence: PMID 8361996 Closed in the default model.

326. efflux of cyclosporine-sulphate into bile
   ATP [cytosol] + H2O [cytosol] + cyclosporine-sulphate [cytosol] → ADP [cytosol] + H+ [cytosol] + Pi [cytosol] + cyclosporine-sulphate [extracellular]
   Evidence: PMID 8361996, 8595701, 3276417, 1788988 Closed in the default model.

327. efflux of cyclosporine-sulphate into hepatic vein
   cyclosporine-sulphate [cytosol] → cyclosporine-sulphate [extracellular]
   Evidence: PMID 8361996, 8595701, 3276417, 1788988 Closed in the default model.

328. sulphation of thiomethyl-acetaminophen conjugate in hepatocytes
   PAPS + thiomethyl-conjugate-acetaminophen → H+ + PAP + sulphate-conjugate of thiomethyl-acetaminophen  (cytosol)
   Evidence: PMID 1026559 Closed in the default model.

329. efflux of sulphate-thiomethyl-acetaminophen conjugate into hepatic vein
   ATP [cytosol] + H2O [cytosol] + sulphate-conjugate of thiomethyl-acetaminophen [cytosol] → ADP [cytosol] + H+ [cytosol] + Pi [cytosol] + sulphate-conjugate of thiomethyl-acetaminophen [extracellular]
   Evidence: PMID 1026559, 11215692 Closed in the default model.

330. sulphation of thiomethyl-sulphoxide-conjugate of acetaminophen in hepatocytes
   PAPS + thiomethyl-sulphoxide-conjugate-acetaminophen → H+ + PAP + thiomethyl-sulphoxide-acetaminophen-sulphate  (cytosol)
   Evidence: PMID 1026559 Closed in the default model.

331. efflux of thiomethyl-sulphoxide-acetaminophen-sulphate into hepatic vein
   ATP [cytosol] + H2O [cytosol] + thiomethyl-sulphoxide-acetaminophen-sulphate [cytosol] → ADP [cytosol] + H+ [cytosol] + Pi [cytosol] + thiomethyl-sulphoxide-acetaminophen-sulphate [extracellular]
   Evidence: PMID 1026559, 11215692 Closed in the default model.

332. oxidation of tacrolimus in hepatocytes, EC 1.14.13.-, 1.14.14.1
   H+ + NADPH + O2 + Tacrolimus → H2O + NADP+ + 12-HT or M-VI, 12-hydroxy tacrolimus  (endoplasmic reticulum)
   Genes: CYP3A5 or CYP3A4
   Evidence: PMID 16501005, 12190331, 7536652, 1382896, 17965516 Closed in the default model.

333. 12HTACRitr
   12-HT or M-VI, 12-hydroxy tacrolimus [endoplasmic reticulum] → 12-HT or M-VI, 12-hydroxy tacrolimus [cytosol] Closed in the default model.

334. efflux of 12-hydroxy tacrolimus into intestinal lumen by ABC transporter
   ATP [cytosol] + H2O [cytosol] + 12-HT or M-VI, 12-hydroxy tacrolimus [cytosol] → ADP [cytosol] + H+ [cytosol] + Pi [cytosol] + 12-HT or M-VI, 12-hydroxy tacrolimus [extracellular]
   Evidence: PMID 12190331 Closed in the default model.

335. exit of 12-hydroxy tacrolimus into portal blood
   12-HT or M-VI, 12-hydroxy tacrolimus [cytosol] → 12-HT or M-VI, 12-hydroxy tacrolimus [extracellular]
   Evidence: PMID 12676880, 8732283, 12676880 Closed in the default model.

336. demethylation of 13-O-desmethyl-tacrolimus to 13,31-O-Didesmethyl-tacrolimus in hepatocytes
   H+ + SAH + 13-O-desmethyl tacrolimus, 13-DMT or M-I → SAM + 13,31-O-Didesmethyl-tacrolimus  (endoplasmic reticulum)
   Evidence: PMID 12190331, 7536652, 17965516 Closed in the default model.

337. 13HTACRitr
   13,31-O-Didesmethyl-tacrolimus [endoplasmic reticulum] → 13,31-O-Didesmethyl-tacrolimus [cytosol] Closed in the default model.

338. efflux of 13,31-O-Didesmethyl-tacrolimus into bile
   ATP [cytosol] + H2O [cytosol] + 13,31-O-Didesmethyl-tacrolimus [cytosol] → ADP [cytosol] + H+ [cytosol] + Pi [cytosol] + 13,31-O-Didesmethyl-tacrolimus [extracellular]
   Evidence: PMID 10348790, 17965516, 12190331, 7534100 Closed in the default model.

339. exit of 13,31-O-Didesmethyl-tacrolimus into hepatic vein
   13,31-O-Didesmethyl-tacrolimus [cytosol] → 13,31-O-Didesmethyl-tacrolimus [extracellular]
   Evidence: PMID 10348790, 17965516, 12190331, 7534100 Closed in the default model.

340. demethylation of 31-O-desmethyl-tacrolimus to 13,31-O-Didesmethyl-tacrolimus in hepatocytes
   H+ + SAH + 31-DMT or M-II, 31-O-desmethyl tacrolimus → SAM + 13,31-O-Didesmethyl-tacrolimus  (endoplasmic reticulum)
   Evidence: PMID 12190331, 7536652, 17965516 Closed in the default model.

341. demthylation of tacrolimus to 13-O-desmethyl tacrolimus in hepatocytes
   H+ + SAH + Tacrolimus → SAM + 13-O-desmethyl tacrolimus, 13-DMT or M-I  (endoplasmic reticulum)
   Evidence: PMID 16501005, 12190331, 7536652, 1382896 Closed in the default model.

342. demthylation of 13-O-desmethyl tacrolimus to 13,15-O-didesmethyl tacrolimus in hepatocytes
   H+ + SAH + 13-O-desmethyl tacrolimus, 13-DMT or M-I → SAM + 13,15-O-didesmethyl tacrolimus  (endoplasmic reticulum)
   Evidence: PMID 16501005, 12190331, 7536652, 1382896 Closed in the default model.

343. 1513TACRitr
   13,15-O-didesmethyl tacrolimus [endoplasmic reticulum] → 13,15-O-didesmethyl tacrolimus [cytosol] Closed in the default model.

344. efflux of 13,15-O-didesmethyl tacrolimus into intestinal lumen by ABC transporter
   ATP [cytosol] + H2O [cytosol] + 13,15-O-didesmethyl tacrolimus [cytosol] → ADP [cytosol] + H+ [cytosol] + Pi [cytosol] + 13,15-O-didesmethyl tacrolimus [extracellular]
   Evidence: PMID 12190331 Closed in the default model.

345. exit of 13,15-O-didesmethyl tacrolimus into portal blood
   13,15-O-didesmethyl tacrolimus [cytosol] → 13,15-O-didesmethyl tacrolimus [extracellular]
   Evidence: PMID 12676880, 8732283, 12676880 Closed in the default model.

346. 13DMTitr
   13-O-desmethyl tacrolimus, 13-DMT or M-I [endoplasmic reticulum] → 13-O-desmethyl tacrolimus, 13-DMT or M-I [cytosol] Closed in the default model.

347. efflux of 13-O-desmethyl tacrolimus into intestinal lumen by ABC transporter
   ATP [cytosol] + H2O [cytosol] + 13-O-desmethyl tacrolimus, 13-DMT or M-I [cytosol] → ADP [cytosol] + H+ [cytosol] + Pi [cytosol] + 13-O-desmethyl tacrolimus, 13-DMT or M-I [extracellular]
   Evidence: PMID 12190331 Closed in the default model.

348. exit of 13-O-desmethyl tacrolimus into portal blood
   13-O-desmethyl tacrolimus, 13-DMT or M-I [cytosol] → 13-O-desmethyl tacrolimus, 13-DMT or M-I [extracellular]
   Evidence: PMID 12676880, 8732283, 12676880 Closed in the default model.

349. oxidation of 4-OH-midazolam to 1,4-Dihydroxy-midazolam in hepatocytes, EC 1.14.13.-, 1.14.14.1
   H+ + NADPH + O2 + 4-OH-midazolam → H2O + NADP+ + 1,4-Dihydroxy-midazolam  (endoplasmic reticulum)
   Genes: CYP3A5 or CYP3A4
   Evidence: PMID 8689807, 3196361, 8185679, 18256203, 17635335 Closed in the default model.

350. 14HMDZitr
   1,4-Dihydroxy-midazolam [endoplasmic reticulum] → 1,4-Dihydroxy-midazolam [cytosol] Closed in the default model.

351. efflux of 1,4-Dihydroxy-midazolam into hepatic vein
   1,4-Dihydroxy-midazolam [cytosol] → 1,4-Dihydroxy-midazolam [extracellular]
   Evidence: PMID 18256203, 7199324 Closed in the default model.

352. oxidation of 1-OH-midazolam to 1,4-Dihydroxy-midazolam in hepatocytes, EC 1.14.13.-, 1.14.14.1
   H+ + NADPH + O2 + 1'-OH-midazolam → H2O + NADP+ + 1,4-Dihydroxy-midazolam  (endoplasmic reticulum)
   Genes: CYP3A5 or CYP3A4
   Evidence: PMID 8689807, 3196361, 8185679, 18256203, 17635335 Closed in the default model.

353. demthylation of 15-O-desmethyl tacrolimus to 13,15-O-didesmethyl tacrolimus in hepatocytes
   H+ + SAH + 15-DMT or M-III, 15-O-desmethyl tacrolimus → SAM + 13,15-O-didesmethyl tacrolimus  (endoplasmic reticulum)
   Evidence: PMID 12190331, 7536652, 17965516 Closed in the default model.

354. demethylation of 15-O-desmethyl tacrolimus to 15, 31-O-Didesmethyl-tacrolimus in hepatocytes
   H+ + SAH + 15-DMT or M-III, 15-O-desmethyl tacrolimus → SAM + 15,31-O-Didesmethyl-tacrolimus  (endoplasmic reticulum)
   Evidence: PMID 12190331, 7536652, 17965516 Closed in the default model.

355. 1531TACRitr
   15,31-O-Didesmethyl-tacrolimus [endoplasmic reticulum] → 15,31-O-Didesmethyl-tacrolimus [cytosol] Closed in the default model.

356. efflux of 15, 31-O-Didesmethyl-tacrolimus into bile
   ATP [cytosol] + H2O [cytosol] + 15,31-O-Didesmethyl-tacrolimus [cytosol] → ADP [cytosol] + H+ [cytosol] + Pi [cytosol] + 15,31-O-Didesmethyl-tacrolimus [extracellular]
   Evidence: PMID 10348790, 17965516, 12190331, 7534100 Closed in the default model.

357. exit of 15, 31-O-Didesmethyl-tacrolimus into hepatic vein
   15,31-O-Didesmethyl-tacrolimus [cytosol] → 15,31-O-Didesmethyl-tacrolimus [extracellular]
   Evidence: PMID 10348790, 17965516, 12190331, 7534100 Closed in the default model.

358. demethylation of 31-O-desmethyl tacrolimus to 15, 31-O-Didesmethyl-tacrolimus in hepatocytes
   H+ + SAH + 31-DMT or M-II, 31-O-desmethyl tacrolimus → SAM + 15,31-O-Didesmethyl-tacrolimus  (endoplasmic reticulum)
   Evidence: PMID 12190331, 7536652, 17965516 Closed in the default model.

359. demethylation of tacrolimus to 15-O-desmethyl tacrolimus in hepatocytes
   H+ + SAH + Tacrolimus → SAM + 15-DMT or M-III, 15-O-desmethyl tacrolimus  (endoplasmic reticulum)
   Evidence: PMID 16501005, 12190331, 7536652, 1382896 Closed in the default model.

360. 15DMTitr
   15-DMT or M-III, 15-O-desmethyl tacrolimus [endoplasmic reticulum] → 15-DMT or M-III, 15-O-desmethyl tacrolimus [cytosol] Closed in the default model.

361. efflux of 15-O-desmethyl tacrolimus into intestinal lumen by ABC transporter
   ATP [cytosol] + H2O [cytosol] + 15-DMT or M-III, 15-O-desmethyl tacrolimus [cytosol] → ADP [cytosol] + H+ [cytosol] + Pi [cytosol] + 15-DMT or M-III, 15-O-desmethyl tacrolimus [extracellular]
   Evidence: PMID 12190331 Closed in the default model.

362. exit of 15-O-desmethyl tacrolimus into portal blood
   15-DMT or M-III, 15-O-desmethyl tacrolimus [cytosol] → 15-DMT or M-III, 15-O-desmethyl tacrolimus [extracellular]
   Evidence: PMID 12676880, 8732283, 12676880 Closed in the default model.

363. glucuronidation of 1-OH-midazolam in enterocytes
   UDP-glucuronate + 1'-OH-midazolam → H+ + UDP + 1'-OH-midazolam-glucuronide  (endoplasmic reticulum)
   Genes: UGT2B4 or UGT2B7 or UGT1A4
   Evidence: PMID 17998299 Closed in the default model.

364. 1HMDGLUCitr
   1'-OH-midazolam-glucuronide [endoplasmic reticulum] → 1'-OH-midazolam-glucuronide [cytosol] Closed in the default model.

365. oxidation of midazolam to 1-OH-midazolam in hepatocytes, EC 1.14.13.-, 1.14.14.1
   H+ + NADPH + O2 + Midazolam → H2O + NADP+ + 1'-OH-midazolam  (endoplasmic reticulum)
   Genes: CYP3A5 or CYP3A4
   Evidence: PMID 8689807, 3196361, 8185679, 18256203, 17635335 Closed in the default model.

366. 1OHMDZitr
   1'-OH-midazolam [endoplasmic reticulum] → 1'-OH-midazolam [cytosol] Closed in the default model.

367. efflux of 1-OH-midazolam into portal blood
   1'-OH-midazolam [cytosol] → 1'-OH-midazolam [extracellular]
   Evidence: PMID 17498391 Closed in the default model.

368. demethylation of tacrolimus to 31-O-desmethyl tacrolimus in hepatocytes
   H+ + SAH + Tacrolimus → SAM + 31-DMT or M-II, 31-O-desmethyl tacrolimus  (endoplasmic reticulum)
   Evidence: PMID 16501005, 12190331, 7536652, 1382896 Closed in the default model.

369. 31DMTitr
   31-DMT or M-II, 31-O-desmethyl tacrolimus [endoplasmic reticulum] → 31-DMT or M-II, 31-O-desmethyl tacrolimus [cytosol] Closed in the default model.

370. efflux of 31-O-desmethyl tacrolimus into intestinal lumen by ABC transporter
   ATP [cytosol] + H2O [cytosol] + 31-DMT or M-II, 31-O-desmethyl tacrolimus [cytosol] → ADP [cytosol] + H+ [cytosol] + Pi [cytosol] + 31-DMT or M-II, 31-O-desmethyl tacrolimus [extracellular]
   Evidence: PMID 12190331 Closed in the default model.

371. exit of 31-O-desmethyl tacrolimus into portal blood
   31-DMT or M-II, 31-O-desmethyl tacrolimus [cytosol] → 31-DMT or M-II, 31-O-desmethyl tacrolimus [extracellular]
   Evidence: PMID 12676880, 8732283, 12676880 Closed in the default model.

372. conversion of 3-hydroxy-lovastatin lactone to acid form, EC 3.1.1.2
   H2O + 3''-hydroxy-lovastatin lactone form → H+ + 3''-hydroxy-lovastatin acid form  (cytosol)
   Genes: PON3
   Evidence: PMID 1929403

373. release of 3-hydroxy-lovastatin acid form into bile
   ATP [cytosol] + H2O [cytosol] + 3''-hydroxy-lovastatin acid form [cytosol] → ADP [cytosol] + H+ [cytosol] + Pi [cytosol] + 3''-hydroxy-lovastatin acid form [extracellular]
   Evidence: PMID 1929403

374. oxidation of acetaminophen to 3-OH-acetaminophen in hepatocytes, EC 1.14.13.-
   H+ + NADPH + O2 + acetaminophen/paracetamol → H2O + NADP+ + 3-hydroxy-acetaminophen  (endoplasmic reticulum)
   Genes: CYP2E1 or CYP2A6
   Evidence: PMID 11095574 Closed in the default model.

375. excretion of 4-beta-OH-gliclazide into bile
   ATP [cytosol] + H2O [cytosol] + 4-beta-OH-gliclazide [cytosol] → ADP [cytosol] + H+ [cytosol] + Pi [cytosol] + 4-beta-OH-gliclazide [extracellular]
   Evidence: PMID 1794262 Closed in the default model.

376. oxidation of gliclazide to 4-beta-OH-gliclazide in hepatocytes
   H+ + NADPH + O2 + Gliclazide → H2O + NADP+ + 4-beta-OH-gliclazide  (endoplasmic reticulum)
   Evidence: PMID 18204476, 1794262, 17517049, 8825191, 3984386 Closed in the default model.

377. 4BHGLZitr
   4-beta-OH-gliclazide [endoplasmic reticulum] → 4-beta-OH-gliclazide [cytosol] Closed in the default model.

378. excretion of 4-beta-OH-gliclazide into hepatic vein
   4-beta-OH-gliclazide [cytosol] → 4-beta-OH-gliclazide [extracellular]
   Evidence: PMID 8825191 Closed in the default model.

379. efflux of 4-OH-midazolam-glucuronide into hepatic vein
   4-OH-midazolam-glucuronide [cytosol] → 4-OH-midazolam-glucuronide [extracellular]
   Evidence: PMID 18256203, 7199324 Closed in the default model.

380. glucuronidation of 4-OH-midazolam in enterocytes
   UDP-glucuronate + 4-OH-midazolam → H+ + UDP + 4-OH-midazolam-glucuronide  (endoplasmic reticulum)
   Genes: UGT2B4 or UGT2B7 or UGT1A4
   Evidence: PMID 8689807, 3196361, 8185679, 18256203, 17998299 Closed in the default model.

381. 4HMDGLUCitr
   4-OH-midazolam-glucuronide [endoplasmic reticulum] → 4-OH-midazolam-glucuronide [cytosol] Closed in the default model.

382. oxidation of midazolam to 4-OH-midazolam in hepatocytes, EC 1.14.13.-, 1.14.14.1
   H+ + NADPH + O2 + Midazolam → H2O + NADP+ + 4-OH-midazolam  (endoplasmic reticulum)
   Genes: CYP3A5 or CYP3A4
   Evidence: PMID 8689807, 3196361, 8185679, 18256203, 17635335 Closed in the default model.

383. 4OHMDZitr
   4-OH-midazolam [endoplasmic reticulum] → 4-OH-midazolam [cytosol] Closed in the default model.

384. efflux of 4-OH-midazolam into hepatic vein
   4-OH-midazolam [cytosol] → 4-OH-midazolam [extracellular]
   Evidence: PMID 18256203, 7199324 Closed in the default model.

385. excretion of 6-alpha-OH-gliclazide into bile
   ATP [cytosol] + H2O [cytosol] + 6-alpha-OH-gliclazide [cytosol] → ADP [cytosol] + H+ [cytosol] + Pi [cytosol] + 6-alpha-OH-gliclazide [extracellular]
   Evidence: PMID 1794262 Closed in the default model.

386. oxidation of gliclazide to 6-alpha-OH-gliclazide in hepatocytes
   H+ + NADPH + O2 + Gliclazide → H2O + NADP+ + 6-alpha-OH-gliclazide  (endoplasmic reticulum)
   Evidence: PMID 18204476, 1794262, 17517049, 8825191, 3984386 Closed in the default model.

387. 6AHGLZitr
   6-alpha-OH-gliclazide [endoplasmic reticulum] → 6-alpha-OH-gliclazide [cytosol] Closed in the default model.

388. excretion of 6-alpha-OH-gliclazide into hepatic vein
   6-alpha-OH-gliclazide [cytosol] → 6-alpha-OH-gliclazide [extracellular]
   Evidence: PMID 8825191 Closed in the default model.

389. excretion of 6-beta-OH-gliclazide into bile
   ATP [cytosol] + H2O [cytosol] + 6-beta-OH-gliclazide [cytosol] → ADP [cytosol] + H+ [cytosol] + Pi [cytosol] + 6-beta-OH-gliclazide [extracellular]
   Evidence: PMID 1794262 Closed in the default model.

390. excretion of 6-beta-OH-gliclazide-glucuronide into bile
   ATP [cytosol] + H2O [cytosol] + 6-beta-OH-gliclazide-glucuronide [cytosol] → ADP [cytosol] + H+ [cytosol] + Pi [cytosol] + 6-beta-OH-gliclazide-glucuronide [extracellular]
   Evidence: PMID 1794262 Closed in the default model.

391. glucuronidation of 6-beta-OH-gliclazide-glucuronide in hepatocytes
   UDP-glucuronate + 6-beta-OH-gliclazide → H+ + UDP + 6-beta-OH-gliclazide-glucuronide  (endoplasmic reticulum)
   Evidence: PMID 3984386 Closed in the default model.

392. 6BHGLZGLCitr
   6-beta-OH-gliclazide-glucuronide [endoplasmic reticulum] → 6-beta-OH-gliclazide-glucuronide [cytosol] Closed in the default model.

393. excretion of 6-beta-OH-gliclazide-glucuronide into hepatic vein
   6-beta-OH-gliclazide-glucuronide [cytosol] → 6-beta-OH-gliclazide-glucuronide [extracellular]
   Evidence: PMID 8825191 Closed in the default model.

394. oxidation of gliclazide to 6-beta-OH-gliclazide in hepatocytes, EC 1.14.13.-, 1.14.14.1
   H+ + NADPH + O2 + Gliclazide → H2O + NADP+ + 6-beta-OH-gliclazide  (endoplasmic reticulum)
   Genes: CYP2D6 or CYP2C9 or CYP2C8 or CYP2C19
   Evidence: PMID 18204476, 1794262, 17517049, 8825191, 3984386 Closed in the default model.

395. 6BHGLZitr
   6-beta-OH-gliclazide [endoplasmic reticulum] → 6-beta-OH-gliclazide [cytosol] Closed in the default model.

396. excretion of 6-beta-OH-gliclazide into hepatic vein
   6-beta-OH-gliclazide [cytosol] → 6-beta-OH-gliclazide [extracellular]
   Evidence: PMID 8825191 Closed in the default model.

397. excretion of 7-alpha-OH-gliclazide into bile
   ATP [cytosol] + H2O [cytosol] + 7-alpha-OH-gliclazide [cytosol] → ADP [cytosol] + H+ [cytosol] + Pi [cytosol] + 7-alpha-OH-gliclazide [extracellular]
   Evidence: PMID 1794262 Closed in the default model.

398. oxidation of gliclazide to 7-alpha-OH-gliclazide in hepatocytes
   H+ + NADPH + O2 + Gliclazide → H2O + NADP+ + 7-alpha-OH-gliclazide  (endoplasmic reticulum)
   Evidence: PMID 18204476, 1794262, 17517049, 8825191, 3984386 Closed in the default model.

399. 7AHGLZitr
   7-alpha-OH-gliclazide [endoplasmic reticulum] → 7-alpha-OH-gliclazide [cytosol] Closed in the default model.

400. excretion of 7-alpha-OH-gliclazide into hepatic vein
   7-alpha-OH-gliclazide [cytosol] → 7-alpha-OH-gliclazide [extracellular]
   Evidence: PMID 8825191 Closed in the default model.

401. excretion of 7-beta-OH-gliclazide into bile
   ATP [cytosol] + H2O [cytosol] + 7-beta-OH-gliclazide [cytosol] → ADP [cytosol] + H+ [cytosol] + Pi [cytosol] + 7-beta-OH-gliclazide [extracellular]
   Evidence: PMID 1794262 Closed in the default model.

402. excretion of 7-beta-OH-gliclazide-glucuronide into bile
   ATP [cytosol] + H2O [cytosol] + 7-beta-OH-gliclazide-glucuronide [cytosol] → ADP [cytosol] + H+ [cytosol] + Pi [cytosol] + 7-beta-OH-gliclazide-glucuronide [extracellular]
   Evidence: PMID 1794262 Closed in the default model.

403. glucuronidation of 7-beta-OH-gliclazide-glucuronide in hepatocytes
   UDP-glucuronate + 7-beta-OH-gliclazide → H+ + UDP + 7-beta-OH-gliclazide-glucuronide  (endoplasmic reticulum)
   Evidence: PMID 3984386 Closed in the default model.

404. 7BHGLZGLCitr
   7-beta-OH-gliclazide-glucuronide [endoplasmic reticulum] → 7-beta-OH-gliclazide-glucuronide [cytosol] Closed in the default model.

405. excretion of 7-beta-OH-gliclazide-glucuronide into hepatic vein
   7-beta-OH-gliclazide-glucuronide [cytosol] → 7-beta-OH-gliclazide-glucuronide [extracellular]
   Evidence: PMID 8825191 Closed in the default model.

406. oxidation of gliclazide to 7-beta-OH-gliclazide in hepatocytes, EC 1.14.13.-, 1.14.14.1
   H+ + NADPH + O2 + Gliclazide → H2O + NADP+ + 7-beta-OH-gliclazide  (endoplasmic reticulum)
   Genes: CYP2C9 or CYP2C8 or CYP2C19
   Evidence: PMID 18204476, 1794262, 17517049, 8825191, 3984386 Closed in the default model.

407. 7BHGLZitr
   7-beta-OH-gliclazide [endoplasmic reticulum] → 7-beta-OH-gliclazide [cytosol] Closed in the default model.

408. excretion of 7-beta-OH-gliclazide into hepatic vein
   7-beta-OH-gliclazide [cytosol] → 7-beta-OH-gliclazide [extracellular]
   Evidence: PMID 8825191 Closed in the default model.

409. efflux of acetaminophen by P-gp from the enterocytes into lumen, EC 3.6.3.44
   ATP [cytosol] + H2O [cytosol] + acetaminophen/paracetamol [cytosol] → ADP [cytosol] + H+ [cytosol] + Pi [cytosol] + acetaminophen/paracetamol [extracellular]
   Genes: ABCB1
   Evidence: PMID 16930294, 20955690

410. uptake of acetaminophen by enterocytes
   acetaminophen/paracetamol [extracellular] ⇌ acetaminophen/paracetamol [cytosol]
   Evidence: PMID 8165189, 34689

411. ACMPitr
   acetaminophen/paracetamol [cytosol] → acetaminophen/paracetamol [endoplasmic reticulum] Closed in the default model.

412. glucuronidation of acetaminophen in hepatocytes, EC 2.4.1.17
   UDP-glucuronate + acetaminophen/paracetamol → H+ + UDP + Acetaminophen glucuronide  (endoplasmic reticulum)
   Genes: UGT1A6 or UGT1A9 or UGT1A1
   Evidence: PMID 11714888, 11215692 Closed in the default model.

413. ACMPGLUitr
   Acetaminophen glucuronide [endoplasmic reticulum] → Acetaminophen glucuronide [cytosol] Closed in the default model.

414. efflux of acetaminophen-glucuronide-conjugate from enterocytes into portal blood
   ATP [cytosol] + H2O [cytosol] + Acetaminophen glucuronide [cytosol] → ADP [cytosol] + H+ [cytosol] + Pi [cytosol] + Acetaminophen glucuronide [extracellular]
   Genes: ABCC3 Closed in the default model.

415. uptake of acetaminophen-glucuronide-conjugate by the hepatocytes
   ATP [cytosol] + H2O [cytosol] + Acetaminophen glucuronide [extracellular] → ADP [cytosol] + H+ [cytosol] + Pi [cytosol] + Acetaminophen glucuronide [cytosol]
   Genes: ABCC3 Closed in the default model.

416. NAPQIhr
   H+ + NADPH + O2 + acetaminophen/paracetamol → 2 H2O + NADP+ + NAPQI  (endoplasmic reticulum) Closed in the default model.

417. TMACMPhr
   5 H+ + 6 NADPH + O2 + SAM + NAPQI + PAPS → 5 H2O + 6 NADP+ + SAH + thiomethyl-conjugate-acetaminophen + PAP  (endoplasmic reticulum) Closed in the default model.

418. PAPitr
   PAP [endoplasmic reticulum] → PAP [cytosol] Closed in the default model.

419. glucuronidation of thiomethyl-acetaminophen conjugate in hepatocytes
   UDP-glucuronate + thiomethyl-conjugate-acetaminophen → H+ + UDP + glucuronide-thiomethyl-acetaminophen conjugate  (endoplasmic reticulum)
   Evidence: PMID 1026559 Closed in the default model.

420. formation of thiomethyl-sulphoxide-conjugate of acetaminophen in hepatocytes
   H+ + NADPH + O2 + thiomethyl-conjugate-acetaminophen → H2O + NADP+ + thiomethyl-sulphoxide-conjugate-acetaminophen  (endoplasmic reticulum)
   Evidence: PMID 11215692 Closed in the default model.

421. glucuronidation of thiomethyl-sulphoxide-conjugate of acetaminophen in hepatocytes
   UDP-glucuronate + thiomethyl-sulphoxide-conjugate-acetaminophen → H+ + UDP + thiomethyl-sulphoxide-acetaminophen-glucuronide  (endoplasmic reticulum)
   Evidence: PMID 1026559 Closed in the default model.

422. THSACMPitr
   thiomethyl-sulphoxide-conjugate-acetaminophen [endoplasmic reticulum] → thiomethyl-sulphoxide-conjugate-acetaminophen [cytosol] Closed in the default model.

423. TMACMPitr
   thiomethyl-conjugate-acetaminophen [endoplasmic reticulum] → thiomethyl-conjugate-acetaminophen [cytosol] Closed in the default model.

424. uptake of acetaminophen by the hepatocytes
   ATP [cytosol] + H2O [cytosol] + acetaminophen/paracetamol [extracellular] → ADP [cytosol] + H+ [cytosol] + Pi [cytosol] + acetaminophen/paracetamol [cytosol]
   Genes: ABCC3 Closed in the default model.

425. uptake of acetaminophen-glutathione-conjugate into the enterocytes
   acetaminophen-glutathione-conjugate [extracellular] → acetaminophen-glutathione-conjugate [cytosol]
   Evidence: PMID 533560 Closed in the default model.

426. efflux of acetaminophen-glutathione-conjugate from enterocytes into portal blood
   ATP [cytosol] + H2O [cytosol] + acetaminophen-glutathione-conjugate [cytosol] → ADP [cytosol] + H+ [cytosol] + Pi [cytosol] + acetaminophen-glutathione-conjugate [extracellular]
   Genes: ABCC3 Closed in the default model.